Cysteine Metabolism in an organism or community that the file does not name
Subsystem of L_paracasei (cdanielmachado/carveme_paper), a genome-scale metabolic model of an organism or community that the file does not name. It holds 10 reactions and 9 genes.
The model file names no subsystems; reactions are grouped by the subsystem or pathway that their identifiers have in BiGG, VMH, KEGG or MetaCyc, so a group may be only a fragment of its pathway.

- Cys-Gly + H2O → L-Cysteine + Glycine in the cytosol. Alanyl aminopeptidase (cys-gly) (EC 3.4.13.18), encoded by ATCCSD5275_01693 or ATCCSD5275_02243.
- O-Acetyl-L-serine + Reduced thioredoxin + Thiosulfate ⇌ Acetate + L-Cysteine + H+ + Sulfite + Oxidized thioredoxin in the cytosol. Cysteine synthase  Thiosulfate (EC 2.5.1.47, 2.5.1.49, 4.2.99.8), encoded by ATCCSD5275_01703.
- L-Cysteine + H2O → Hydrogen sulfide + Ammonium + Pyruvate in the cytosol. Cysteine Desulfhydrase (EC 4.4.1.8), encoded by ATCCSD5275_00004.
- O-Acetyl-L-serine + Hydrogen sulfide → Acetate + L-Cysteine + H+ in the cytosol. Cysteine synthase (EC 2.5.1.65), encoded by ATCCSD5275_00005 or ATCCSD5275_01703.
- L-Cysteine → L-Alanine + Sulfur in the cytosol. Cysteine desulfurase, encoded by ATCCSD5275_02243.
- O-Acetyl-L-serine + Hydrogen sulfide → Acetate + L-Cysteine in the cytosol. Cysteine synthase (EC 2.5.1.47, 2.5.1.65), encoded by ATCCSD5275_01703.
- 5 H+ + 3 NADPH + Sulfite → 3 H2O + Hydrogen sulfide + 3 NADP+ in the cytosol. Sulfite reductase  NADPH2 (EC 1.8.1.2), encoded by ATCCSD5275_01130.
- ATP + GTP + H2O + Sulfate → Adenosine 5'-phosphosulfate + GDP + Phosphate + Diphosphate in the cytosol. Sulfate adenyltransferase (EC 2.7.7.4), encoded by ATCCSD5275_00471.
- Acetyl-CoA + L-Serine ⇌ O-Acetyl-L-serine + CoA in the cytosol. Serine O-acetyltransferase (EC 2.3.1.30), encoded by ATCCSD5275_00003 or ATCCSD5275_01241.
- O-Acetyl-L-serine + Thiosulfate → Acetate + S-Sulfo-L-cysteine in the cytosol. O-acetyl-L-serine sulfhydrylase (EC 2.5.1.47), encoded by ATCCSD5275_01703.